Glycine, serine and threonine metabolism in Saccharomyces cerevisiae S288C
Subsystem of Model Exported from COBRA Toolbox (hongzhonglu/yeast_GEM_multi_omics_analysis), a genome-scale metabolic model of Saccharomyces cerevisiae S288C. It holds 30 reactions and 21 genes.

- ATP + L-aspartate → 4-phospho-L-aspartate + ADP in the cytoplasm. aspartate kinase, encoded by HOM3.
- 4-phospho-L-aspartate + H+ + NADPH → L-aspartate 4-semialdehyde + NADP(+) + phosphate in the cytoplasm. aspartate-semialdehyde dehydrogenase, encoded by HOM2.
- H+ + L-aspartate 4-semialdehyde + NADH → L-homoserine + NAD in the cytoplasm. homoserine dehydrogenase (NADH), encoded by HOM6.
- ATP + L-homoserine → ADP + H+ + O-phospho-L-homoserine in the cytoplasm. homoserine kinase, encoded by THR1.
- H2O + O-phospho-L-homoserine → L-threonine + phosphate in the cytoplasm. threonine synthase, encoded by THR4.
- L-threonine → 2-oxobutanoate + ammonium in the cytoplasm. L-threonine deaminase, encoded by CHA1.
- H+ + L-aspartate 4-semialdehyde + NADPH → L-homoserine + NADP(+) in the cytoplasm. homoserine dehydrogenase (NADP), encoded by HOM6.
- L-allothreonine + NADP(+) ⇌ H+ + L-2-amino-3-oxobutanoate + NADPH in the cytoplasm. L-allo-threonine dehydrogenase, encoded by ORA1.
- CoA + L-2-amino-3-oxobutanoate → acetyl-CoA + L-glycine in the cytoplasm. glycine C-acetyltransferase, no gene assigned.
- L-serine + THF ⇌ 5,10-methylenetetrahydrofolate + H2O + L-glycine in the cytoplasm. glycine hydroxymethyltransferase, encoded by SHM2. alternative MetaNetX ID MNXR124474 (PR #220)
- H+ + L-2-amino-3-oxobutanoate → aminoacetone + CO2 in the cytoplasm. L-2-amino-3-oxobutanoate decarboxylation (spontaneous), no gene assigned.
- aminoacetone + H2O + oxygen → ammonium + hydrogen peroxide + methylglyoxal in the cytoplasm. Aminoacetone:oxygen oxidoreductase(deaminating)(flavin-containing), no gene assigned.
- L-serine + NADP(+) → H+ + L-alpha-formylglycine + NADPH in the cytoplasm. L-serine dehydrogenase, encoded by ORA1.
- L-serine + THF ⇌ 5,10-methylenetetrahydrofolate + H2O + L-glycine in the cytoplasm. glycine hydroxymethyltransferase, encoded by SHM1. alternative MetaNetX ID MNXR124474 (PR #220)
- L-glycine + NAD + THF → 5,10-methylenetetrahydrofolate + ammonium + CO2 + NADH in the cytoplasm. glycine cleavage system, encoded by GCV3 and GCV1 and LPD1 and GCV2.
- H+ + L-glycine + lipoamide → CO2 + S(8)-aminomethyldihydrolipoamide in the cytoplasm. glycine-cleavage complex (lipoamide), encoded by GCV3 and GCV1 and LPD1 and GCV2.
- S(8)-aminomethyldihydrolipoamide + THF → 5,10-methylenetetrahydrofolate + ammonium + dihydrolipoamide in the cytoplasm. glycine-cleavage system (lipoamide), encoded by GCV3 and GCV1 and LPD1 and GCV2.
- dihydrolipoamide + NAD → H+ + lipoamide + NADH in the cytoplasm. glycine-cleavage complex (lipoamide), encoded by (GCV3 and GCV1 and LPD1 and GCV2) or (KGD2 and LPD1 and KGD1).
- L-glycine + lipoylprotein → CO2 + S(8)-aminomethyldihydrolipoylprotein in the cytoplasm. glycine-cleavage complex (lipoylprotein), encoded by GCV3 and GCV1 and LPD1 and GCV2. model.S(606,395) curated (PR #222)
- H+ + S(8)-aminomethyldihydrolipoylprotein + THF → 5,10-methylenetetrahydrofolate + ammonium + dihydrolipoylprotein in the cytoplasm. glycine-cleavage complex (lipoylprotein), encoded by GCV3 and GCV1 and LPD1 and GCV2. MetaNetX ID curated (PR #220) | KEGG ID curated (PR #220) | model.S(606,396) curated (PR #222)
- dihydrolipoylprotein + NAD → H+ + lipoylprotein + NADH in the cytoplasm. glycine-cleavage complex (lipoylprotein), encoded by GCV3 and GCV1 and LPD1 and GCV2.
- 3-phosphonato-D-glycerate(3-) + NAD → 3-phospho-hydroxypyruvate + H+ + NADH in the cytoplasm. phosphoglycerate dehydrogenase, encoded by SER3 or SER33.
- 3-phospho-hydroxypyruvate + L-glutamate → 2-oxoglutarate + 3-phospho-serine in the cytoplasm. phosphoserine transaminase, encoded by SER1.
- NAD + 2-hydroxyglutarate ⇌ 2-oxoglutarate + H+ + NADH in the cytoplasm. phosphoglycerate dehydrogenase, encoded by SER33 or SER3. metabolites observed in metabolomics data (PR #156)
- 3-phospho-serine + H2O → L-serine + phosphate in the cytoplasm. phosphoserine phosphatase (L-serine), encoded by SER2.
- L-homocysteine + L-serine → H2O + L-cystathionine in the cytoplasm. cystathionine beta-synthase, encoded by CYS4.
- L-serine → ammonium + pyruvate in the cytoplasm. L-serine deaminase, encoded by CHA1.
- H2O + O-phospho-L-threonine → L-threonine + phosphate in the cytoplasm. acid phosphatase / phosphotransferase, no gene assigned.
- H2O + O-phosphonatooxy-D-serine(2-) ⇌ phosphate + D-Serine in the cytoplasm. D-O-Phosphoserine phosphohydrolase, no gene assigned.
- D-Serine → ammonium + pyruvate in the cytoplasm. D-serine ammonia-lyase, encoded by DSD1. added after new annotation (PR #142) | rxnDirection curated (PR #227)

Genes: HOM3, HOM2, CYS4, GCV3, GCV1, LPD1, GCV2, SHM2, SHM1, KGD2, KGD1, HOM6, THR1, ORA1, CHA1, SER3, SER33, SER2, SER1, THR4, DSD1